Pathway: Nucleotide metabolism - Flagellimonas cixiensis
KEGG pathway fcx01232
Organism: Flagellimonas cixiensis (Prokaryotes > Bacteria > Bacteroidota > Flagellimonas)
Derived from the reference map by orthology, which does not show that the pathway is active here.
Only part of this genome's gene assignments is listed here.
Class: Pathway map

Guanine ribonucleotide biosynthesis, IMP => GDP,GTP (module M00050, partly present)
(1) IMP => Xanthosine 5'-phosphate. Reaction R01130.
(2) Xanthosine 5'-phosphate => GMP. ATP + Xanthosine 5'-phosphate + Ammonia <=> AMP + Diphosphate + GMP (R01230, EC 6.3.5.2). Catalysed by GMP synthase (glutamine-hydrolysing): guaA (ABT310_11060). Alternatively: ATP + Xanthosine 5'-phosphate + L-Glutamine + H2O <=> AMP + Diphosphate + GMP + L-Glutamate (R01231, EC 6.3.5.2). Catalysed by GMP synthase (glutamine-hydrolysing): guaA.
(3) GMP <=> GDP. ATP + GMP <=> ADP + GDP (R00332, EC 2.7.4.8). Catalysed by guanylate kinase: gmk (ABT310_07185).
(4) GDP <=> GTP. Reaction R00330.

Guanine ribonucleotide degradation, GMP => Urate (module M00959, partly present)
(1) GMP => Guanosine. GMP + H2O <=> Guanosine + Orthophosphate (R01227, EC 3.1.3.5). Catalysed by 5'/3'-nucleotidase: surE (ABT310_04240).
(2) Guanosine <=> Guanine. Guanosine + Orthophosphate <=> Guanine + alpha-D-Ribose 1-phosphate (R02147, EC 2.4.2.1). Catalysed by purine-nucleoside phosphorylase: deoD (ABT310_10790).
(3) Guanine => Xanthine. Reaction R01676.
(4) Xanthine => Urate. Reaction R02103 or R02107.

Further reactions
dUTP => dUMP. dUTP + H2O <=> dUMP + Diphosphate (R02100, EC 3.6.1.23). Catalysed by dUTP diphosphatase: dut (ABT310_06605).
IMP => Inosine. IMP + H2O <=> Inosine + Orthophosphate (R01126, EC 3.1.3.5). Catalysed by 5'/3'-nucleotidase: surE.
AMP => Adenosine. AMP + H2O <=> Adenosine + Orthophosphate (R00183, EC 3.1.3.5). Catalysed by 5'/3'-nucleotidase: surE.
Inosine <=> Hypoxanthine. Inosine + Orthophosphate <=> Hypoxanthine + alpha-D-Ribose 1-phosphate (R01863, EC 2.4.2.1). Catalysed by purine-nucleoside phosphorylase: deoD.
N6-(1,2-Dicarboxyethyl)-AMP => AMP. N6-(1,2-Dicarboxyethyl)-AMP <=> Fumarate + AMP (R01083, EC 4.3.2.2). Catalysed by adenylosuccinate lyase: purB (ABT310_00245).
UMP <=> UDP. ATP + UMP <=> ADP + UDP (R00158, EC 2.7.4.22). Catalysed by uridylate kinase: pyrH (ABT310_08555).
Adenine <=> AMP. AMP + Diphosphate <=> Adenine + 5-Phospho-alpha-D-ribose 1-diphosphate (R00190, EC 2.4.2.7). Catalysed by adenine phosphoribosyltransferase: ABT310_02085.
dGMP => Deoxyguanosine. dGMP + H2O <=> Deoxyguanosine + Orthophosphate (R01968, EC 3.1.3.5). Catalysed by 5'/3'-nucleotidase: surE.
Deoxyguanosine <=> Guanine. Deoxyguanosine + Orthophosphate <=> Guanine + 2-Deoxy-D-ribose 1-phosphate (R01969, EC 2.4.2.1). Catalysed by purine-nucleoside phosphorylase: deoD.
dGMP <=> dGDP. ATP + dGMP <=> ADP + dGDP (R02090, EC 2.7.4.8). Catalysed by guanylate kinase: gmk.
UMP => Uridine. UMP + H2O <=> Uridine + Orthophosphate (R00963, EC 3.1.3.5). Catalysed by 5'/3'-nucleotidase: surE.
Uridine => UMP. ATP + Uridine <=> ADP + UMP (R00964, EC 2.7.1.48). Catalysed by uridine kinase: udk (ABT310_01125).
Uridine => UMP. GTP + Uridine <=> GDP + UMP (R00968, EC 2.7.1.48). Catalysed by uridine kinase: udk.
Uridine <=> Uracil. Uridine + Orthophosphate <=> Uracil + alpha-D-Ribose 1-phosphate (R01876, EC 2.4.2.3). Catalysed by uridine phosphorylase: ABT310_14020.
CMP => Cytidine. CMP + H2O <=> Cytidine + Orthophosphate (R00511, EC 3.1.3.5). Catalysed by 5'/3'-nucleotidase: surE.
Cytidine => CMP. ATP + Cytidine <=> ADP + CMP (R00513, EC 2.7.1.48). Catalysed by uridine kinase: udk.
CMP <=> CDP. ATP + CMP <=> ADP + CDP (R00512, EC 2.7.4.25). Catalysed by CMP/dCMP kinase: cmk (ABT310_11315).
Cytidine => CMP. GTP + Cytidine <=> GDP + CMP (R00517, EC 2.7.1.48). Catalysed by uridine kinase: udk.
dUMP => Deoxyuridine. dUMP + H2O <=> Deoxyuridine + Orthophosphate (R02102, EC 3.1.3.5). Catalysed by 5'/3'-nucleotidase: surE.
dCMP => Deoxycytidine. dCMP + H2O <=> Deoxycytidine + Orthophosphate (R01664, EC 3.1.3.5). Catalysed by 5'/3'-nucleotidase: surE.
dCMP <=> dCDP. ATP + dCMP <=> ADP + dCDP (R01665, EC 2.7.4.25). Catalysed by CMP/dCMP kinase: cmk.
dTMP => Thymidine. dTMP + H2O <=> Thymidine + Orthophosphate (R01569, EC 3.1.3.5). Catalysed by 5'/3'-nucleotidase: surE.
Adenosine <=> Adenine. Adenosine + Orthophosphate <=> Adenine + alpha-D-Ribose 1-phosphate (R01561, EC 2.4.2.1). Catalysed by purine-nucleoside phosphorylase: deoD.
Xanthosine 5'-phosphate => Xanthosine. Xanthosine 5'-phosphate + H2O <=> Xanthosine + Orthophosphate (R02719, EC 3.1.3.5). Catalysed by 5'/3'-nucleotidase: surE.
Xanthosine <=> Xanthine. Xanthosine + Orthophosphate <=> Xanthine + alpha-D-Ribose 1-phosphate (R02297, EC 2.4.2.1). Catalysed by purine-nucleoside phosphorylase: deoD.
2'-Deoxyinosine 5'-phosphate => Deoxyinosine. 2'-Deoxyinosine 5'-phosphate + H2O <=> Deoxyinosine + Orthophosphate (R12958, EC 3.1.3.5). Catalysed by 5'/3'-nucleotidase: surE.
Deoxyinosine <=> Hypoxanthine. Deoxyinosine + Orthophosphate <=> Hypoxanthine + 2-Deoxy-D-ribose 1-phosphate (R02748, EC 2.4.2.1). Catalysed by purine-nucleoside phosphorylase: deoD.
dAMP => Deoxyadenosine. dAMP + H2O <=> Deoxyadenosine + Orthophosphate (R02088, EC 3.1.3.5). Catalysed by 5'/3'-nucleotidase: surE.
Deoxyadenosine <=> Adenine. Deoxyadenosine + Orthophosphate <=> Adenine + 2-Deoxy-D-ribose 1-phosphate (R02557, EC 2.4.2.1). Catalysed by purine-nucleoside phosphorylase: deoD.

Modules complete in this genome
Adenine ribonucleotide biosynthesis, IMP => ADP,ATP (M00049)
